metaCycRxns (SysBioChalmers/RAVEN): peptidoglycan biosynthesis III (mycobacteria)
Organism: an organism or community that the file does not name
6 reactions.

1. RXN-11028
   UDP-N-acetylmuramoyl-L-Ala-D-gamma-Glu-6-carboxy-L-Lys-(D-Ala)2 + Decaprenol phosphate -> N-acetylmuramoyl-L-alanyl-D-glutamyl-meso-2,6-diaminoheptanedioate-D-alanyl-D-alanine-diphosphodecaprenol + UMP

2. RXN-11029, EC 2.4.1.227
   N-acetylmuramoyl-L-alanyl-D-glutamyl-meso-2,6-diaminoheptanedioate-D-alanyl-D-alanine-diphosphodecaprenol + UDP-N-acetylglucosamine -> Dec-PP-[beta-D-GlcNAc-(1->4)]-MurNAc-L-Ala-gamma-D-Glu-meso-DAP-D-Ala-D-Ala + H+ + UDP

3. RXN-11301
   2 Dec-PP-[beta-D-GlcNAc-(1->4)]-MurNAc-L-Ala-gamma-D-Glu-meso-DAP-D-Ala-D-Ala -> (2Z,6Z,10Z,14Z,18Z,22Z,26Z,30Z,34E)-Decaprenyl diphosphate + Dec-PP-{[beta-D-GlcNAc-(1->4)]-MurNAc-L-Ala-gamma-D-Glu-meso-DAP-D-Ala-D-Ala}2 + H+

4. RXN-11031
   2 Dec-PP-{[beta-D-GlcNAc-(1->4)]-MurNAc-L-Ala-gamma-D-Glu-meso-DAP-D-Ala-D-Ala}2 + 4 H2O -> (2Z,6Z,10Z,14Z,18Z,22Z,26Z,30Z,34E)-Decaprenyl diphosphate + a peptidoglycan with D,D cross-links (mycobacteria) + 4 D-Alanine + H+
   Evidence: PMID 11555614

5. RXN-11030
   2 Dec-PP-{[beta-D-GlcNAc-(1->4)]-MurNAc-L-Ala-gamma-D-Glu-meso-DAP-D-Ala-D-Ala}2 + 4 H2O -> (2Z,6Z,10Z,14Z,18Z,22Z,26Z,30Z,34E)-Decaprenyl diphosphate + a peptidoglycan with L,D cross-links (mycobacteria) + 4 D-Alanine + H+

6. 2.4.1.129-RXN, EC 2.4.1.129
   GlcNAc-(1->4)-MurNAc-pentapeptide-diphosphoundecaprenol -> Bactoprenyl diphosphate